43142 (SBRG/Pseudomonas_putida_GEMs): Cofactor and Prosthetic Group Biosynthesis
Organism: an organism or community that the file does not name
159 reactions and 149 genes.
The model file names no subsystems; reactions are grouped by the subsystem or pathway that their identifiers have in BiGG, VMH, KEGG or MetaCyc, so a group may be only a fragment of its pathway.

1. acyl carrier protein synthase, EC 2.7.8.7
   Apoprotein + CoA → Acyl carrier protein + H+ + Adenosine 3',5'-bisphosphate  (cytosol)
   Genes: PP_1183

2. 4 amino 4 deoxychorismate synthase, EC 2.6.1.85
   Chorismate + L-Glutamine → 4-amino-4-deoxychorismate + L-Glutamate  (cytosol)
   Genes: PP_2329

3. 4 aminobenzoate synthase, EC 4.1.3.38
   4-amino-4-deoxychorismate → 4-Aminobenzoate + H+ + Pyruvate  (cytosol)
   Genes: PP_1917

4. 1 deoxy D xylulose 5 phosphate synthase, EC 2.2.1.7
   Glyceraldehyde 3-phosphate + H+ + Pyruvate → CO2 + 1-deoxy-D-xylulose 5-phosphate  (cytosol)
   Genes: PP_0527

5. 1 deoxy D xylulose reductoisomerase, EC 1.1.1.267
   1-deoxy-D-xylulose 5-phosphate + H+ + NADPH → 2-C-methyl-D-erythritol 4-phosphate + NADP+  (cytosol)
   Genes: PP_1597

6. 2 C methyl D erythritol 4 phosphate cytidylyltransferase, EC 2.7.7.60
   2-C-methyl-D-erythritol 4-phosphate + CTP + H+ → 4-(cytidine 5'-diphospho)-2-C-methyl-D-erythritol + Diphosphate  (cytosol)
   Genes: PP_1614

7. 4 cytidine 5 diphospho 2 C methyl D erythritol kinase, EC 2.7.1.148
   4-(cytidine 5'-diphospho)-2-C-methyl-D-erythritol + ATP → 2-phospho-4-(cytidine 5'-diphospho)-2-C-methyl-D-erythritol + ADP + H+  (cytosol)
   Genes: PP_0723

8. 2 C methyl D erythritol 2 4 cyclodiphosphate synthase, EC 4.6.1.12
   2-phospho-4-(cytidine 5'-diphospho)-2-C-methyl-D-erythritol → 2-C-methyl-D-erythritol 2,4-cyclodiphosphate + CMP  (cytosol)
   Genes: PP_1618

9. 2C methyl D erythritol 2 4 cyclodiphosphate dehydratase
   2-C-methyl-D-erythritol 2,4-cyclodiphosphate + 2 Flavodoxin reduced + H+ → 2 Flavodoxin semi oxidized + 1-hydroxy-2-methyl-2-(E)-butenyl 4-diphosphate + H2O  (cytosol)
   Genes: PP_1625 and PP_0853

10. 1 hydroxy 2 methyl 2 E butenyl 4 diphosphate reductase dmpp, EC 1.17.1.2
   1-hydroxy-2-methyl-2-(E)-butenyl 4-diphosphate + H+ + NADH → Dimethylallyl diphosphate + H2O + NAD+  (cytosol)
   Genes: PP_0606

11. dimethylallyltranstransferase, EC 2.5.1.1
   Dimethylallyl diphosphate + Isopentenyl diphosphate → Geranyl diphosphate + Diphosphate  (cytosol)
   Genes: PP_0528

12. geranyltranstransferase, EC 2.5.1.10
   Geranyl diphosphate + Isopentenyl diphosphate → Farnesyl diphosphate + Diphosphate  (cytosol)
   Genes: PP_0528

13. Heme O synthase, EC 2.5.1.-
   Farnesyl diphosphate + H2O + Protoheme → Heme O + Diphosphate  (cytosol)
   Genes: PP_0816 or PP_0110

14. Octaprenyl pyrophosphate synthase, EC 2.5.1.90
   Farnesyl diphosphate + 5 Isopentenyl diphosphate → All-trans-Octaprenyl diphosphate + 5 Diphosphate  (cytosol)
   Genes: PP_0687

15. Hydroxybenzoate octaprenyltransferase, EC 2.5.1.39
   4-Hydroxybenzoate + All-trans-Octaprenyl diphosphate → 3-Octaprenyl-4-hydroxybenzoate + Diphosphate  (cytosol)
   Genes: PP_5318

16. Octaprenyl hydroxybenzoate decarboxylase, EC 4.1.1.98
   3-Octaprenyl-4-hydroxybenzoate + H+ → 2-Octaprenylphenol + CO2  (cytosol)
   Genes: PP_5213 or PP_0548

17. 2 Octaprenylphenol hydroxylase
   2-Octaprenylphenol + 0.5 O2 → 2-Octaprenyl-6-hydroxyphenol  (cytosol)
   Genes: PP_5013

18. 2 octaprenyl 6 hydroxyphenol methylase, EC 2.1.1.222
   2-Octaprenyl-6-hydroxyphenol + S-Adenosyl-L-methionine → 2-Octaprenyl-6-methoxyphenol + S-Adenosyl-L-homocysteine + H+  (cytosol)
   Genes: PP_1765

19. 2 octaprenyl 6 methoxyphenol hydroxylase
   2-Octaprenyl-6-methoxyphenol + 0.5 O2 → 2-Octaprenyl-6-methoxy-1,4-benzoquinol  (cytosol)
   Genes: PP_5199

20. 2 Octaprenyl 6 methoxy benzoquinol methylase, EC 2.1.1.201
   2-Octaprenyl-6-methoxy-1,4-benzoquinol + S-Adenosyl-L-methionine → 2-Octaprenyl-3-methyl-6-methoxy- 1,4-benzoquinol + S-Adenosyl-L-homocysteine + H+  (cytosol)
   Genes: PP_5011

21. 2 Octaprenyl 3 methyl 6 methoxy 1 4 benzoquinol hydroxylase
   2-Octaprenyl-3-methyl-6-methoxy- 1,4-benzoquinol + 0.5 O2 → 2-Octaprenyl-3-methyl-5-hydroxy-6-methoxy-1,4-benzoquinol  (cytosol)
   Genes: PP_0427 or PP_5197

22. 3 Dimethylubiquinonol 3 methyltransferase, EC 2.1.1.64
   2-Octaprenyl-3-methyl-5-hydroxy-6-methoxy-1,4-benzoquinol + S-Adenosyl-L-methionine → S-Adenosyl-L-homocysteine + H+ + Ubiquinol-8  (cytosol)
   Genes: PP_1765

23. Undecaprenyl diphosphate synthase, EC 2.5.1, 2.5.1.31, 2.5.1.
   Farnesyl diphosphate + 8 Isopentenyl diphosphate → 8 Diphosphate + Undecaprenyl diphosphate  (cytosol)
   Genes: PP_1595

24. isopentenyl diphosphate D isomerase, EC 5.3.3.2
   Isopentenyl diphosphate ⇌ Dimethylallyl diphosphate  (cytosol)
   Genes: PP_0565

25. 1 hydroxy 2 methyl 2 E butenyl 4 diphosphate reductase ipdp, EC 1.17.1.2
   1-hydroxy-2-methyl-2-(E)-butenyl 4-diphosphate + H+ + NADH → H2O + Isopentenyl diphosphate + NAD+  (cytosol)
   Genes: PP_0606

26. Pyridoxine 5 phosphate synthase
   1-deoxy-D-xylulose 5-phosphate + NAD+ + O-Phospho-4-hydroxy-L-threonine → CO2 + 2 H2O + H+ + NADH + Pyridoxine 5'-phosphate + Phosphate  (cytosol)
   Genes: PP_0402 and PP_1436

27. pyridoxine 5 phosphate oxidase, EC 1.4.3.5
   O2 + Pyridoxine 5'-phosphate → Hydrogen peroxide + Pyridoxal 5'-phosphate  (cytosol)
   Genes: PP_1129

28. thiazole phosphate synthesis
   ATP + L-Cysteine + 1-deoxy-D-xylulose 5-phosphate + L-Tyrosine → 4-Hydroxy-benzyl alcohol + 4-Methyl-5-(2-phosphoethyl)-thiazole + L-Alanine + AMP + CO2 + H2O + H+ + Diphosphate  (cytosol)
   Genes: (PP_0842 or PP_2435) and PP_5104 and PP_5045 and PP_5105

29. thiamine phosphate diphosphorylase, EC 2.5.1.3
   2-Methyl-4-amino-5-hydroxymethylpyrimidine diphosphate + 4-Methyl-5-(2-phosphoethyl)-thiazole + H+ → Diphosphate + Thiamin monophosphate  (cytosol)
   Genes: PP_4783

30. thiamine phosphate kinase, EC 2.7.4.16
   ATP + Thiamin monophosphate → ADP + Thiamine diphosphate  (cytosol)
   Genes: PP_0519

31. thiamin pyrophosphatase, EC 3.6.1.15
   H2O + Thiamine diphosphate → H+ + Phosphate + Thiamin monophosphate  (cytosol)
   Genes: PP_5100

32. 8 amino 7 oxononanoate synthase, EC 2.3.1.47
   L-Alanine + Pimeloyl-[acyl-carrier protein] → 8-Amino-7-oxononanoate + Acyl carrier protein + CO2  (cytosol)
   Genes: PP_0363

33. adenosylmethionine 8 amino 7 oxononanoate transaminase, EC 2.6.1.62
   8-Amino-7-oxononanoate + S-Adenosyl-L-methionine ⇌ S-Adenosyl-4-methylthio-2-oxobutanoate + 7,8-Diaminononanoate  (cytosol)
   Genes: PP_4984

34. dethiobiotin synthase, EC 6.3.3.3
   ATP + CO2 + 7,8-Diaminononanoate → ADP + Dethiobiotin + 3 H+ + Phosphate  (cytosol)
   Genes: PP_0366

35. Biotin synthase, EC 2.8.1.6
   [2Fe-2S] iron-sulfur cluster + S-Adenosyl-L-methionine + Dethiobiotin → [2Fe-1S] desulfurated iron-sulfur cluster + Biotin + 5'-Deoxyadenosine + H+ + L-Methionine  (cytosol)
   Genes: PP_0362

36. ISC 2Fe 2S regeneration
   [2Fe-1S] desulfurated iron-sulfur cluster + IscS with bound sulfur + IscU scaffold protein → 4 H+ + IscS sulfur acceptor protein + IscU with bound [2Fe-2S] cluster  (cytosol)
   Genes: (PP_0842 or PP_2435) and PP_0843

37. ISC Cysteine desulfuration
   L-Cysteine + IscS sulfur acceptor protein → L-Alanine + IscS with bound sulfur  (cytosol)
   Genes: PP_0842 or PP_2435

38. MoaD sulfuration nadh assumed
   IscS with bound sulfur + MoaD Protein with bound AMP + NADH → AMP + IscS sulfur acceptor protein + MoaD Protein with thiocarboxylate + NAD+  (cytosol)
   Genes: (PP_0842 or PP_2435) and PP_1293

39. molybdopterin synthase
   Cyclic pyranopterin monophosphate + Copper + 2 MoaD Protein with thiocarboxylate → 5 H+ + 2 MoaD Protein with carboxylate + Molybdopterin  (cytosol)
   Genes: PP_1293 and PP_1294

40. molybdopterin synthase sulfurylase
   ATP + H+ + MoaD Protein with carboxylate → MoaD Protein with bound AMP + Diphosphate  (cytosol)
   Genes: PP_0735

41. molybdopterin adenylyltransferase, EC 2.7.7.75
   ATP + H+ + Molybdopterin → Adenylated molybdopterin + Diphosphate  (cytosol)
   Genes: PP_2122 or PP_4600

42. bis molybdenum cofactor synthase
   Molybdenum cofactor + Adenylated molybdopterin → AMP + Bis-molybdenum cofactor + Copper  (cytosol)
   Genes: PP_2123

43. bis molybdopterin guanine dinucleotide synthase single GDP
   Bis-molybdenum cofactor + GTP + H+ → Bis-molybdopterin mono-guanine dinucleotide + Diphosphate  (cytosol)
   Genes: PP_3457

44. bis molybdopterin guanine dinucleotide synthase
   Bis-molybdopterin mono-guanine dinucleotide + GTP + H+ → Bis-molybdopterin guanine dinucleotide + Diphosphate  (cytosol)
   Genes: PP_3457

45. tungsten bispterin cofactor synthase
   Adenylated molybdopterin + Tungsten binding cofactor → AMP + Tungsten bispterin cofactor + Copper  (cytosol)
   Genes: PP_2123

46. tungsten bispterin guanine dinucleotide synthase single GDP
   Tungsten bispterin cofactor + GTP + H+ → Tungsten bispterin cofactor mono-guanine dinucleotide + Diphosphate  (cytosol)
   Genes: PP_3457

47. tungsten bispterin guanine dinucleotide synthase
   Tungsten bispterin cofactor mono-guanine dinucleotide + GTP + H+ → Tungsten bispterin cofactor guanine dinucleotide + Diphosphate  (cytosol)
   Genes: PP_3457

48. molybdenum cofactor synthase
   2 H+ + Molybdate + Adenylated molybdopterin → AMP + Copper + H2O + Molybdenum cofactor  (cytosol)
   Genes: PP_2123

49. molybdopterin guanine dinucleotide synthase
   GTP + H+ + Molybdenum cofactor → Molybdopterin guanine dinucleotide + Diphosphate  (cytosol)
   Genes: PP_3457

50. tungsten pterin cofactor synthase
   2 H+ + Adenylated molybdopterin + Tungstate → AMP + Copper + H2O + Tungsten binding cofactor  (cytosol)
   Genes: PP_2123

51. ISC 2Fe 2S Transfer
   4 H+ + IscU with bound [2Fe-2S] cluster → [2Fe-2S] iron-sulfur cluster + IscU scaffold protein  (cytosol)
   Genes: PP_0844 and PP_0843

52. 5 deoxyadenosine nuclosidase
   5'-Deoxyadenosine + H2O → 5'-deoxyribose + Adenine  (cytosol)

53. dihydrofolate synthase, EC 6.3.2.12
   ATP + Dihydropteroate + L-Glutamate → ADP + 7,8-Dihydrofolate + H+ + Phosphate  (cytosol)
   Genes: PP_1997

54. dihydrofolate reductase, EC 1.5.1.3
   7,8-Dihydrofolate + H+ + NADPH ⇌ NADP+ + 5,6,7,8-Tetrahydrofolate  (cytosol)
   Genes: PP_5132

55. gamma glutamylcysteine synthetase, EC 6.3.2.2
   ATP + L-Cysteine + L-Glutamate → ADP + Gamma-L-Glutamyl-L-cysteine + H+ + Phosphate  (cytosol)
   Genes: PP_0243

56. glutathione synthetase, EC 6.3.2.3
   ATP + Gamma-L-Glutamyl-L-cysteine + Glycine → ADP + Reduced glutathione + H+ + Phosphate  (cytosol)
   Genes: PP_4993

57. formaldehyde glutathione ligase spontaneous, EC 4.4.1.22
   Formaldehyde + Reduced glutathione ⇌ Hydroxymethylglutathione  (cytosol)
   Genes: PP_s0001

58. formaldehyde dehydrogenase, EC 1.1.1, 1.1.1.284
   Hydroxymethylglutathione + NAD+ ⇌ S-Formylglutathione + H+ + NADH  (cytosol)
   Genes: PP_1616

59. S Formylglutathione hydralase, EC 3.1.2.12
   S-Formylglutathione + H2O → Formate + Reduced glutathione + H+  (cytosol)
   Genes: PP_1617

60. glutathione oxidoreductase, EC 1.8.1.7
   Oxidized glutathione + H+ + NADPH ⇌ 2 Reduced glutathione + NADP+  (cytosol)
   Genes: PP_3819

61. Glutamyl tRNA synthetase, EC 6.1.1.17
   ATP + L-Glutamate + TRNA (Glu) → AMP + L-Glutamyl-tRNA(Glu) + Diphosphate  (cytosol)
   Genes: PP_1977

62. glutamyl tRNA reductase, EC 1.2.1.70
   L-Glutamyl-tRNA(Glu) + H+ + NADPH → L-Glutamate 1-semialdehyde + NADP+ + TRNA (Glu)  (cytosol)
   Genes: PP_0732

63. glutamate 1 semialdehyde aminotransferase, EC 5.4.3.8
   L-Glutamate 1-semialdehyde ⇌ 5-Amino-4-oxopentanoate  (cytosol)
   Genes: PP_4784

64. porphobilinogen synthase, EC 4.2.1.24
   2 5-Amino-4-oxopentanoate → 2 H2O + H+ + Porphobilinogen  (cytosol)
   Genes: PP_2913

65. hydroxymethylbilane synthase, EC 4.3.1.8
   H2O + 4 Porphobilinogen → Hydroxymethylbilane + 4 Ammonium  (cytosol)
   Genes: PP_0186

66. uroporphyrinogen III synthase, EC 4.2.1.75
   Hydroxymethylbilane → H2O + Uroporphyrinogen III  (cytosol)
   Genes: PP_0187

67. uroporphyrinogen methyltransferase, EC 2.1.1.107
   2 S-Adenosyl-L-methionine + Uroporphyrinogen III → 2 S-Adenosyl-L-homocysteine + Dihydrosirohydrochlorin + H+  (cytosol)
   Genes: PP_2090 or PP_3999 or PP_0188

68. sirohydrochlorin dehydrogenase NAD, EC 1.3.1.76
   Dihydrosirohydrochlorin + NAD+ → H+ + NADH + Sirohydrochlorin  (cytosol)
   Genes: PP_3999

69. sirohydrochlorin ferrochelatase, EC 4.99.1.4
   Fe2+ + Sirohydrochlorin → 3 H+ + Siroheme  (cytosol)
   Genes: PP_3999

70. uroporphyrinogen decarboxylase uroporphyrinogen III, EC 4.1.1.37
   4 H+ + Uroporphyrinogen III → 4 CO2 + Coproporphyrinogen III  (cytosol)
   Genes: PP_5074

71. coproporphyrinogen oxidase O2 required, EC 1.3.3.3
   Coproporphyrinogen III + 2 H+ + O2 → 2 CO2 + 2 H2O + Protoporphyrinogen IX  (cytosol)
   Genes: PP_0073

72. protoporphyrinogen oxidase aerobic, EC 1.3.3.4
   1.5 O2 + Protoporphyrinogen IX → 3 H2O + Protoporphyrin  (cytosol)
   Genes: PP_0189

73. Ferrochelatase, EC 4.99.1.1
   Fe2+ + Protoporphyrin → 2 H+ + Protoheme  (cytosol)
   Genes: PP_0744

74. Oxygen Independent coproporphyrinogen III oxidase, EC 1.3.98.3, 1.3.99.22
   2 S-Adenosyl-L-methionine + Coproporphyrinogen III → 2 CO2 + 2 5'-Deoxyadenosine + 2 L-Methionine + Protoporphyrinogen IX  (cytosol)
   Genes: PP_4264

75. O Phospho 4 hydroxy L threonine2 oxoglutarate aminotransferase, EC 2.6.1.52
   L-Glutamate + 2-Oxo-3-hydroxy-4-phosphobutanoate ⇌ 2-Oxoglutarate + O-Phospho-4-hydroxy-L-threonine  (cytosol)
   Genes: PP_1768

76. 4 Hydroxy L threonine synthase, EC 4.2.3, 4.2.3.1
   H2O + O-Phospho-4-hydroxy-L-threonine → 4-Hydroxy-L-threonine + Phosphate  (cytosol)
   Genes: PP_1471

77. adenosylcobyric acid synthase glutamine hydrolysing, EC 6.3.5.10
   Adenosyl cobyrinate diamide + 4 ATP + 4 L-Glutamine + 4 H2O → Adenosyl-cobyric acid + 4 ADP + 4 L-Glutamate + 4 H+ + 4 Phosphate  (cytosol)
   Genes: PP_1677

78. 4 amino 2 methyl 5 phosphomethylpyrimidine synthetase
   5-amino-1-(5-phospho-D-ribosyl)imidazole + H2O + NAD+ → 4-Amino-2-methyl-5-phosphomethylpyrimidine + 2 Formate + 3 H+ + NADH  (cytosol)
   Genes: PP_4922

79. phosphomethylpyrimidine kinase, EC 2.7.4.7
   4-Amino-2-methyl-5-phosphomethylpyrimidine + ATP → 2-Methyl-4-amino-5-hydroxymethylpyrimidine diphosphate + ADP  (cytosol)
   Genes: PP_4782

80. L aspartate oxidase
   L-Aspartate + Ubiquinone-8 → H+ + Iminoaspartate + Ubiquinol-8  (cytosol)
   Genes: PP_1426

81. quinolinate synthase, EC 2.5.1.72
   Dihydroxyacetone phosphate + Iminoaspartate → 2 H2O + Phosphate + Quinolinate  (cytosol)
   Genes: PP_1231

82. nicotinate nucleotide diphosphorylase carboxylating, EC 2.4.2.19
   2 H+ + 5-Phospho-alpha-D-ribose 1-diphosphate + Quinolinate → CO2 + Nicotinate D-ribonucleotide + Diphosphate  (cytosol)
   Genes: PP_0787

83. Nicotinate nucleotide dimethylbenzimidazole phosphoribosyltransferase, EC 2.4.2.21
   5,6-Dimethylbenzimidazole + Nicotinate D-ribonucleotide → N1-(5-Phospho-alpha-D-ribosyl)-5,6-dimethylbenzimidazole + H+ + Nicotinate  (cytosol)
   Genes: PP_1679

84. alpha ribazole 5 phosphate phosphatase, EC 3.1.3.73
   N1-(5-Phospho-alpha-D-ribosyl)-5,6-dimethylbenzimidazole + H2O → Phosphate + N1-(alpha-D-ribosyl)-5,6-dimethylbenzimidazole  (cytosol)
   Genes: PP_1680

85. Adenosylcobalamin 5 phosphate synthase, EC 2.7.8.26
   Adenosine-GDP-cobinamide + N1-(alpha-D-ribosyl)-5,6-dimethylbenzimidazole → Adenosylcobalamin + GMP + H+  (cytosol)
   Genes: PP_1681

86. cob I alamin adenosyltransferase, EC 2.5.1.17
   ATP + Cob(I)alamin + H+ ⇌ Adenosylcobalamin + Inorganic triphosphate  (cytosol)
   Genes: PP_1672

87. Cobinamide adenyltransferase, EC 2.5.1.17
   ATP + Cobinamide + H+ ⇌ Adenosyl cobinamide + Inorganic triphosphate  (cytosol)
   Genes: PP_1672

88. Adenosyl cobinamide kinase, EC 2.7.1.156
   Adenosyl cobinamide + ATP → Adenosyl cobinamide phosphate + ADP + H+  (cytosol)
   Genes: PP_1678

89. Adenosyl cobinamide phosphate guanyltransferase, EC 2.7.7.62
   Adenosyl cobinamide phosphate + GTP + H+ → Adenosine-GDP-cobinamide + Diphosphate  (cytosol)
   Genes: PP_1678

90. nicotinic acid mononucleotide pyrophosphorylase, EC 2.4.2.11
   ATP + H2O + Nicotinate + 5-Phospho-alpha-D-ribose 1-diphosphate → ADP + Nicotinate D-ribonucleotide + Phosphate + Diphosphate  (cytosol)
   Genes: PP_4868

91. L aspartate oxidase, EC 1.5.99
   L-Aspartate + Fumarate → H+ + Iminoaspartate + Succinate  (cytosol)
   Genes: PP_1426

92. L aspartate oxidase, EC 1.4.3.16
   L-Aspartate + O2 → Hydrogen peroxide + H+ + Iminoaspartate  (cytosol)
   Genes: PP_1426

93. Chorismate pyruvate lyase, EC 4.1.3.40
   Chorismate → 4-Hydroxybenzoate + Pyruvate  (cytosol)
   Genes: PP_5317

94. cyclic pyranopterin monophosphate synthase, EC 4.1.99.18
   GTP + H2O → Cyclic pyranopterin monophosphate + Diphosphate  (cytosol)
   Genes: (PP_1969 and PP_1292) or (PP_4597 and PP_1292)

95. 3 4 Dihydroxy 2 butanone 4 phosphate synthase, EC 4.1.99.12
   D-Ribulose 5-phosphate → 3,4-dihydroxy-2-butanone 4-phosphate + Formate + H+  (cytosol)
   Genes: PP_3813 or PP_0530 or PP_0516

96. riboflavin synthase, EC 2.5.1.9
   4-(1-D-Ribitylamino)-5-aminouracil + 3,4-dihydroxy-2-butanone 4-phosphate → 6,7-Dimethyl-8-(1-D-ribityl)lumazine + 2 H2O + Phosphate  (cytosol)
   Genes: PP_0515 or PP_2916

97. riboflavin synthase, EC 2.5.1.9
   2 6,7-Dimethyl-8-(1-D-ribityl)lumazine → 4-(1-D-Ribitylamino)-5-aminouracil + Riboflavin  (cytosol)
   Genes: PP_0517

98. riboflavin kinase, EC 2.7.1.26
   ATP + Riboflavin → ADP + FMN + H+  (cytosol)
   Genes: PP_0602

99. FMN adenylyltransferase, EC 2.7.7.2
   ATP + FMN + H+ → FAD + Diphosphate  (cytosol)
   Genes: PP_0602

100. FMN reductase, EC 1.5.1.-, 1.5.1.36, 1.5.1.39
   FMN + H+ + NADH → Reduced FMN + NAD+  (cytosol)
   Genes: PP_4646

101. FMN reductase, EC 1.5.1.-, 1.5.1.38, 1.5.1.39
   FMN + H+ + NADPH → Reduced FMN + NADP+  (cytosol)
   Genes: PP_0236 or PP_1638 or PP_4646

102. Flavin reductase (NAD), EC 1.5.1.36, 1.5.1.41
   H+ + NADH + Riboflavin → NAD+ + Reduced riboflavin  (cytosol)
   Genes: 12633_03179

103. Erythrose 4 phosphate dehydrogenase, EC 1.2.1.72
   D-Erythrose 4-phosphate + H2O + NAD+ ⇌ 4-Phospho-D-erythronate + 2 H+ + NADH  (cytosol)
   Genes: PP_4964

104. Erythronate 4 phosphate 4per dehydrogenase, EC 1.1.1.290
   4-Phospho-D-erythronate + NAD+ ⇌ H+ + NADH + 2-Oxo-3-hydroxy-4-phosphobutanoate  (cytosol)
   Genes: PP_2117

105. GDP diphosphokinase, EC 2.7.6.5
   ATP + GDP → AMP + H+ + Guanosine 3',5'-bis(diphosphate)  (cytosol)
   Genes: PP_1656 or PP_5302

106. guanosine 3 5 bis diphosphate 3 diphosphatase, EC 3.1.7.2
   H2O + Guanosine 3',5'-bis(diphosphate) → GDP + Diphosphate  (cytosol)
   Genes: PP_5302

107. glutathione hydralase periplasmic, EC 3.4.19, 3.4.19.13
   Reduced glutathione + H2O → Cys Gly + L-Glutamate  (compartment p)
   Genes: PP_3535 or PP_4659

108. GTP cyclohydrolase I, EC 3.5.4.16
   GTP + H2O → 2-Amino-4-hydroxy-6-(erythro-1,2,3-trihydroxypropyl)dihydropteridine triphosphate + Formate + H+  (cytosol)
   Genes: PP_2512 or PP_3324 or 12633_01385

109. 6 carboxy 5 6 7 8 tetrahydropterin synthase, EC 4.1.2.50
   2-Amino-4-hydroxy-6-(erythro-1,2,3-trihydroxypropyl)dihydropteridine triphosphate + H2O → Acetaldehyde + 6-carboxy-5,6,7,8-tetrahydropterin + H+ + Inorganic triphosphate  (cytosol)
   Genes: PP_2341

110. 7 deaza 7 carboxyguanine synthase, EC 4.3.99.3
   6-carboxy-5,6,7,8-tetrahydropterin + H+ → 7-deaza-7-carboxyguanine + Ammonium  (cytosol)
   Genes: PP_1225

111. 7 cyano 7 carbaguanine synthase, EC 6.3.4.20
   ATP + 7-deaza-7-carboxyguanine + Ammonium → ADP + H2O + H+ + Phosphate + 7-cyano-7-carbaguanine  (cytosol)
   Genes: PP_1226

112. 7 cyano 7 deazaguanine reductase, EC 1.7.1.13
   3 H+ + 2 NADPH + 7-cyano-7-carbaguanine → 2 NADP+ + 7-aminomethyl-7-deazaguanine  (cytosol)
   Genes: PP_2160

113. Dihydroneopterin triphosphate pyrophosphatase, EC 3.6.1.67
   2-Amino-4-hydroxy-6-(erythro-1,2,3-trihydroxypropyl)dihydropteridine triphosphate + H2O → Dihydroneopterin monophosphate + H+ + Diphosphate  (cytosol)

114. Dihydroneopterin monophosphate dephosphorylase, EC 3.6.1, 3.6.1.-
   Dihydroneopterin monophosphate + H2O → Dihydroneopterin + Phosphate  (cytosol)

115. Dihydroneopterin epimerase
   Dihydroneopterin ⇌ Dihydromonapterin  (cytosol)
   Genes: PP_0392

116. Dihydromonapterin reductase
   Dihydromonapterin + H+ + NADPH → NADP+ + Tetrahydromonapterin  (cytosol)
   Genes: PP_4632

117. Dihydroneopterin triphosphate 2'-epimerase, EC 5.1.99.
   2-Amino-4-hydroxy-6-(erythro-1,2,3-trihydroxypropyl)dihydropteridine triphosphate → Dihydromonapterin-triphosphate  (cytosol)
   Genes: 31800_01082

118. GTP cyclohydrolase II 25drapp, EC 3.5.4.25
   GTP + 3 H2O → 2,5-Diamino-6-(ribosylamino)-4-(3H)-pyrimidinone 5'-phosphate + Formate + 2 H+ + Diphosphate  (cytosol)
   Genes: PP_0522 or PP_0516 or PP_3813

119. diaminohydroxyphosphoribosylaminopryrimidine deaminase 25drapp, EC 3.5.4.26
   2,5-Diamino-6-(ribosylamino)-4-(3H)-pyrimidinone 5'-phosphate + H2O + H+ → 5-Amino-6-(5'-phosphoribosylamino)uracil + Ammonium  (cytosol)
   Genes: PP_0514

120. 5 amino 6 5 phosphoribosylamino uracil reductase, EC 1.1.1.193
   5-Amino-6-(5'-phosphoribosylamino)uracil + H+ + NADPH → 5-Amino-6-(5'-phosphoribitylamino)uracil + NADP+  (cytosol)
   Genes: PP_0514

121. pyrimidine phosphatase, EC 3.1.3.-, 3.1.3.104
   5-Amino-6-(5'-phosphoribitylamino)uracil + H2O → 4-(1-D-Ribitylamino)-5-aminouracil + Phosphate  (cytosol)

122. GTP diphosphokinase, EC 2.7.6.5
   ATP + GTP → AMP + Guanosine 3'-diphosphate 5'-triphosphate + H+  (cytosol)
   Genes: PP_1656

123. guanosine 3 diphosphate 5 triphosphate 3 diphosphatase, EC 3.1.7.2
   Guanosine 3'-diphosphate 5'-triphosphate + H2O → GTP + Diphosphate  (cytosol)
   Genes: PP_5302

124. guanosine 5 triphosphate 3 diphosphate diphosphatase, EC 3.6.1.40
   Guanosine 3'-diphosphate 5'-triphosphate + H2O → H+ + Phosphate + Guanosine 3',5'-bis(diphosphate)  (cytosol)
   Genes: PP_5216

125. hydroxymethylpyrimidine kinase ATP, EC 2.7.1.49
   4-Amino-5-hydroxymethyl-2-methylpyrimidine + ATP → 4-Amino-2-methyl-5-phosphomethylpyrimidine + ADP + H+  (cytosol)
   Genes: PP_4782

126. ISC 4Fe 4S Transfer
   4 H+ + IscU with bound [4Fe-4S] cluster → [4Fe-4S] iron-sulfur cluster + IscU scaffold protein  (cytosol)
   Genes: PP_0844 and PP_0843

127. Lipoate synthase
   [4Fe-4S] iron-sulfur cluster + 2 S-Adenosyl-L-methionine + H+ + NAD+ + Octanoate (protein bound) → [2Fe-2S] iron-sulfur cluster + 2 5'-Deoxyadenosine + 2 Fe2+ + Lipoate (protein bound) + 2 L-Methionine + NADH  (cytosol)
   Genes: PP_4800

128. Lipoyl octanoyl transferase
   H+ + Octanoyl-ACP (n-C8:0ACP) → Acyl carrier protein + Octanoate (protein bound)  (cytosol)
   Genes: PP_4801

129. Malonyl CoA methyltransferase
   S-Adenosyl-L-methionine + Malonyl CoA → S-Adenosyl-L-homocysteine + Malonyl-CoA methyl ester  (cytosol)
   Genes: PP_0365

130. 3 Oxo glutaryl ACP methyl ester synthase
   H+ + Malonyl-[acyl-carrier protein] + Malonyl-CoA methyl ester → CO2 + CoA + 3-Oxo-glutaryl-[acyl-carrier protein] methyl ester  (cytosol)
   Genes: PP_4379 or PP_4545

131. 3 Oxo glutaryl ACP methyl ester reductase, EC 1.1.1.100
   H+ + NADPH + 3-Oxo-glutaryl-[acyl-carrier protein] methyl ester → 3-Hydroxyglutaryl-[acyl-carrier protein] methyl ester + NADP+  (cytosol)
   Genes: PP_1914

132. 3 Oxo glutaryl ACP methyl ester dehydratase, EC 4.2.1.59
   3-Hydroxyglutaryl-[acyl-carrier protein] methyl ester → Enoylglutaryl-[acyl-carrier protein] methyl ester + H2O  (cytosol)
   Genes: PP_1602

133. Enoylglutaryl ACP methyl ester reductase, EC 1.3.1.10
   Enoylglutaryl-[acyl-carrier protein] methyl ester + H+ + NADPH → Glutaryl-[acyl-carrier protein] methyl ester + NADP+  (cytosol)

134. 3 Oxo pimeloyl ACP methyl ester synthase, EC 2.3.1.41
   Glutaryl-[acyl-carrier protein] methyl ester + H+ + Malonyl-[acyl-carrier protein] → Acyl carrier protein + CO2 + 3-Oxo-pimeloyl-[acyl-carrier protein] methyl ester  (cytosol)
   Genes: PP_4175

135. 3 Oxo pimeloyl ACP methyl ester reductase, EC 1.1.1.100
   H+ + NADPH + 3-Oxo-pimeloyl-[acyl-carrier protein] methyl ester → 3-Hydroxypimeloyl-[acyl-carrier protein] methyl ester + NADP+  (cytosol)
   Genes: PP_1914

136. 3 Oxo pimeloyl ACP methyl ester dehydratase, EC 4.2.1.59
   3-Hydroxypimeloyl-[acyl-carrier protein] methyl ester → Enoylpimeloyl-[acyl-carrier protein] methyl ester + H2O  (cytosol)
   Genes: PP_1602

137. Enoylpimeloyl ACP methyl ester reductase, EC 1.3.1.10
   Enoylpimeloyl-[acyl-carrier protein] methyl ester + H+ + NADPH → NADP+ + Pimeloyl-[acyl-carrier protein] methyl ester  (cytosol)

138. Pimeloyl ACP methyl ester esterase, EC 3.1.1.85
   H2O + Pimeloyl-[acyl-carrier protein] methyl ester → Methanol + Pimeloyl-[acyl-carrier protein]  (cytosol)
   Genes: PP_0364

139. 3 methyl 2 oxobutanoate hydroxymethyltransferase, EC 2.1.2.11
   3-Methyl-2-oxobutanoate + H2O + 5,10-Methylenetetrahydrofolate → 2-Dehydropantoate + 5,6,7,8-Tetrahydrofolate  (cytosol)
   Genes: PP_4699

140. 2 dehydropantoate 2 reductase, EC 1.1.1.169
   2-Dehydropantoate + H+ + NADPH → NADP+ + (R)-Pantoate  (cytosol)
   Genes: PP_2998 or PP_1351 or PP_2325

141. pantothenate synthase, EC 6.3.2.1
   Beta-Alanine + ATP + (R)-Pantoate → AMP + H+ + (R)-Pantothenate + Diphosphate  (cytosol)
   Genes: PP_4700

142. pantothenate kinase, EC 2.7.1.33
   ATP + (R)-Pantothenate → D-4'-Phosphopantothenate + ADP + H+  (cytosol)
   Genes: PP_0438

143. phosphopantothenate cysteine ligase, EC 6.3.2.5
   D-4'-Phosphopantothenate + CTP + L-Cysteine → N-((R)-4-Phosphopantothenoyl)-L-cysteine + CMP + H+ + Diphosphate  (cytosol)
   Genes: PP_5285

144. phosphopantothenoylcysteine decarboxylase, EC 4.1.1.36
   N-((R)-4-Phosphopantothenoyl)-L-cysteine + H+ → CO2 + Pantetheine 4'-phosphate  (cytosol)
   Genes: PP_5285

145. pantetheine phosphate adenylyltransferase, EC 2.7.7.3
   ATP + H+ + Pantetheine 4'-phosphate → Dephospho-CoA + Diphosphate  (cytosol)
   Genes: PP_5123

146. dephospho CoA kinase, EC 2.7.1.24
   ATP + Dephospho-CoA → ADP + CoA + H+  (cytosol)
   Genes: PP_0631

147. NAD diphosphatase, EC 3.6.1.22
   H2O + NAD+ → AMP + 2 H+ + NMN  (cytosol)
   Genes: PP_4029

148. nicotinamide nucleotide adenylyltransferase, EC 2.7.7.1
   ATP + H+ + NMN → NAD+ + Diphosphate  (cytosol)
   Genes: PP_4810

149. nicotinamide nucleotide amidase, EC 3.5.1.42
   H2O + NMN → Ammonium + Nicotinate D-ribonucleotide  (cytosol)
   Genes: PP_1628

150. NMN nucleosidase, EC 3.2.2.14
   H2O + NMN → H+ + Nicotinamide + Alpha-D-Ribose 5-phosphate  (cytosol)
   Genes: Nuh

151. NAD kinase, EC 2.7.1.23
   ATP + NAD+ → ADP + H+ + NADP+  (cytosol)
   Genes: PP_2012

152. NAD nucleosidase, EC 3.2.2.5
   H2O + NAD+ → ADPribose + H+ + Nicotinamide  (cytosol)

153. NAD synthase nh3, EC 6.3.1.5
   ATP + Deamino-NAD+ + Ammonium → AMP + H+ + NAD+ + Diphosphate  (cytosol)
   Genes: PP_4869 or 12633_04990

154. pyridoxamine kinase, EC 2.7.1.35
   ATP + Pyridoxamine → ADP + H+ + Pyridoxamine 5'-phosphate  (cytosol)
   Genes: PP_5357

155. pyridoxamine 5 phosphate oxidase, EC 1.4.3.5
   H2O + O2 + Pyridoxamine 5'-phosphate → Hydrogen peroxide + Ammonium + Pyridoxal 5'-phosphate  (cytosol)
   Genes: PP_1129

156. pyridoxal kinase, EC 2.7.1.35
   ATP + Pyridoxal → ADP + H+ + Pyridoxal 5'-phosphate  (cytosol)
   Genes: PP_5357

157. pyridoxine kinase, EC 2.7.1.35
   ATP + Pyridoxine → ADP + H+ + Pyridoxine 5'-phosphate  (cytosol)
   Genes: PP_5357

158. SUF Cysteine desulfuration
   L-Cysteine + SufSE sulfur acceptor complex → L-Alanine + SufSE with bound sulfur  (cytosol)
   Genes: PP_1529 and PP_1528

159. Aspartate 1-decarboxylase, EC 4.1.1.11, 4.1.1.15
   L-Aspartate + H+ → Beta-Alanine + CO2  (cytosol)
   Genes: 31800_00920